blankName (saracardoso/Metabolic_Models): Phenylalanine, tyrosine and tryptophan biosynthesis
Organism: Homo sapiens
106 reactions and 109 genes.

1. MAR03940, EC 1.14.16.1
   O2 + phenylalanine + tetrahydrobiopterin -> dihydrobiopterin + H2O + tyrosine  (cytosol)
   Genes: PAH
   Evidence: PMID 3298976, 4074362 Closed in the default model.

2. MAR06728, EC 1.14.16.2
   O2 + tetrahydrobiopterin + tyrosine -> dihydrobiopterin + H2O + L-dopa  (cytosol)
   Genes: TH Closed in the default model.

3. MAR06730, EC 2.1.1.6
   L-dopa + SAM -> 3-O-methyldopa + H+ + SAH  (cytosol)
   Genes: COMT or LRRC51 or TOMT
   Evidence: PMID 12075857

4. MAR06731, EC 4.1.1.28
   H+ + L-dopa -> CO2 + dopamine  (cytosol)
   Genes: DDC Closed in the default model.

5. MAR06734
   H2O + salsolinol <-> acetaldehyde + dopamine  (cytosol)
   Evidence: PMID 8891913, 10556560, 8891913, 10556560, 8891913, 10556560

6. MAR06765
   3-methoxytyramine + acetaldehyde -> H2O + N-methylsalsolinol  (cytosol)
   Evidence: PMID 8891913, 10556560, 8891913, 8891913, 10556560, 10556560 Closed in the default model.

7. MAR06741, EC 1.14.17.1
   ascorbate + dopamine + O2 -> dehydroascorbic acid + H2O + noradrenaline  (cytosol)
   Genes: DBH Closed in the default model.

8. MAR06743, EC 2.1.1.28
   noradrenaline + SAM -> adrenaline + H+ + SAH  (cytosol)
   Genes: PNMT

9. MAR06745, EC 1.4.3.4
   adrenaline + H2O + O2 -> 3,4-dihydroxymandelaldehyde + H2O2 + methylamine  (cytosol)
   Genes: MAOB or MAOA Closed in the default model.

10. MAR06753, EC 1.2.1.5
   3,4-dihydroxymandelaldehyde + H2O + NAD+ -> 3,4-dihydroxymandelate + 2 H+ + NADH  (cytosol)
   Genes: ALDH3B1 or ALDH3A1 or ALDH3B2 or ALDH1A3
   Evidence: PMID 10424772, 11958479, 3466164

11. MAR06755, EC 2.1.1.6
   3,4-dihydroxymandelate + SAM -> H+ + SAH + vanillylmandelate  (cytosol)
   Genes: COMT or LRRC51 or TOMT Closed in the default model.

12. MAR06754, EC 1.2.1.5
   3,4-dihydroxymandelaldehyde + H2O + NADP+ -> 3,4-dihydroxymandelate + 2 H+ + NADPH  (cytosol)
   Genes: ALDH3B1 or ALDH3A1 or ALDH3B2 or ALDH1A3
   Evidence: PMID 11790142, 12604221 Closed in the default model.

13. MAR06756, EC 1.1.1.1
   3,4-dihydroxymandelaldehyde + H+ + NADH <-> 3,4-dihydroxyphenylethyleneglycol + NAD+  (cytosol)
   Genes: ADHFE1 or ADH6 or ADH1A or ADH7 or ADH1B or ADH5 or ADH4 or ADH1C

14. MAR06746, EC 2.1.1.6
   adrenaline + SAM -> H+ + L-metanephrine + SAH  (cytosol)
   Genes: COMT or LRRC51 or TOMT

15. MAR06747, EC 1.4.3.4
   H2O + L-metanephrine + O2 -> 3-methoxy-4-hydroxyphenylglycolaldehyde + H2O2 + methylamine  (cytosol)
   Genes: MAOB or MAOA

16. MAR06748, EC 1.2.1.5
   3-methoxy-4-hydroxyphenylglycolaldehyde + H2O + NAD+ -> 2 H+ + NADH + vanillylmandelate  (cytosol)
   Genes: ALDH3B1 or ALDH3A1 or ALDH3B2 or ALDH1A3
   Evidence: PMID 17379813, 18621017 Closed in the default model.

17. MAR06749, EC 1.2.1.5
   3-methoxy-4-hydroxyphenylglycolaldehyde + H2O + NADP+ -> 2 H+ + NADPH + vanillylmandelate  (cytosol)
   Genes: ALDH3B1 or ALDH3A1 or ALDH3B2 or ALDH1A3
   Evidence: PMID 17379813, 18621017

18. MAR06750, EC 2.1.1.6
   noradrenaline + SAM -> H+ + normetanephrine + SAH  (cytosol)
   Genes: COMT or LRRC51 or TOMT

19. MAR06751, EC 1.4.3.4
   H2O + normetanephrine + O2 -> 3-methoxy-4-hydroxyphenylglycolaldehyde + H+ + H2O2 + NH3  (cytosol)
   Genes: MAOB or MAOA Closed in the default model.

20. MAR06752, EC 1.4.3.4
   H2O + noradrenaline + O2 -> 3,4-dihydroxymandelaldehyde + H+ + H2O2 + NH3  (cytosol)
   Genes: MAOB or MAOA

21. MAR06758, EC 1.4.3.4, 1.4.3.6, 1.4.3.21, 1.4.3.22
   dopamine + H2O + O2 -> 3,4-dihydroxyphenylacetaldehyde + H+ + H2O2 + NH3  (cytosol)
   Genes: AOC1 or MAOB or AOC3 or AOC2 or MAOA

22. MAR06760, EC 1.2.1.5
   3,4-dihydroxyphenylacetaldehyde + H2O + NAD+ -> 3,4-dihydroxyphenylacetate + 2 H+ + NADH  (cytosol)
   Genes: ALDH3B1 or ALDH3A1 or ALDH3B2 or ALDH1A3 Closed in the default model.

23. MAR06762, EC 2.1.1.6
   3,4-dihydroxyphenylacetate + SAM -> H+ + homovanillate + SAH  (cytosol)
   Genes: COMT or LRRC51 or TOMT

24. MAR06761, EC 1.2.1.5
   3,4-dihydroxyphenylacetaldehyde + H2O + NADP+ -> 3,4-dihydroxyphenylacetate + 2 H+ + NADPH  (cytosol)
   Genes: ALDH3B1 or ALDH3A1 or ALDH3B2 or ALDH1A3

25. MAR06763, EC 2.1.1.6
   dopamine + SAM -> 3-methoxytyramine + H+ + SAH  (cytosol)
   Genes: COMT or LRRC51 or TOMT

26. MAR06764, EC 1.4.3.4
   3-methoxytyramine + H2O + O2 -> 3-methoxy-4-hydroxyphenylacetaldehyde + H+ + H2O2 + NH3  (cytosol)
   Genes: MAOB or MAOA Closed in the default model.

27. MAR06766, EC 1.2.1.5
   3-methoxy-4-hydroxyphenylacetaldehyde + H2O + NAD+ -> 2 H+ + homovanillate + NADH  (cytosol)
   Genes: ALDH3B1 or ALDH3A1 or ALDH3B2 or ALDH1A3
   Evidence: PMID 17379813, 18621017 Closed in the default model.

28. MAR06767, EC 1.2.1.5
   3-methoxy-4-hydroxyphenylacetaldehyde + H2O + NADP+ -> 2 H+ + homovanillate + NADPH  (cytosol)
   Genes: ALDH3B1 or ALDH3A1 or ALDH3B2 or ALDH1A3
   Evidence: PMID 1898068 Closed in the default model.

29. MAR06808, EC 1.11.1.7
   dopamine + H2O2 -> dopamine-O-quinone + 2 H2O  (cytosol)
   Genes: PRDX6 or EPX or PXDN or PXDNL or LPO
   Evidence: PMID 9164836 Closed in the default model.

30. MAR06813, EC 1.11.1.7, 1.11.1.8, 1.11.2.2
   dopamine-O-quinone + H2O2 -> dopaminochrome + H+ + 2 H2O  (cytosol)
   Genes: MPO or TPO or PRDX6 or EPX or LPO Closed in the default model.

31. MAR06817, EC 1.6.5.5
   dopaminochrome + H+ + NADPH <-> leukoaminochrome + NADP+  (cytosol)
   Genes: CRYZ
   Evidence: PMID 9164836

32. MAR06729, EC 1.14.18.1
   2 H+ + O2 + tyrosine -> H2O + L-dopa  (cytosol)
   Genes: TYR Closed in the default model.

33. MAR06768, EC 2.6.1.1, 2.6.1.5, 2.6.1.57
   AKG + tyrosine -> 4-hydroxyphenylpyruvate + glutamate  (cytosol)
   Genes: GOT1 or GOT2 or TAT
   Evidence: PMID 15865, 3207426, 4396841, 7719646, 7999802 Closed in the default model.

34. MAR06772, EC 1.13.11.27
   4-hydroxyphenylpyruvate + O2 -> CO2 + homogentisate  (cytosol)
   Genes: HPD
   Evidence: PMID 2014797, 3037254, 4627454 Closed in the default model.

35. MAR06774, EC 1.13.11.5
   homogentisate + O2 -> 4-maleylacetoacetate + H+  (cytosol)
   Genes: HGD
   Evidence: PMID 7705358, 9244427

36. MAR06776, EC 5.2.1.2
   4-maleylacetoacetate -> fumarylacetoacetate  (cytosol)
   Genes: GSTZ1

37. MAR06778, EC 3.7.1.2
   fumarylacetoacetate + H2O -> acetoacetate + fumarate + H+  (cytosol)
   Genes: FAH
   Evidence: PMID 8364576

38. MAR06782, EC 1.1.1.222, 1.1.1.237
   4-hydroxyphenylpyruvate + H+ + NADH -> 4-hydroxyphenyllactate + NAD+  (cytosol)

39. MAR06783
   4-hydroxyphenyllactate -> 4-coumarate + H2O  (cytosol) Closed in the default model.

40. MAR06784, EC 6.2.1.12
   4-coumarate + ATP + CoA -> 4-coumaroyl-CoA + AMP + PPi  (cytosol) Closed in the default model.

41. MAR06785
   4-coumaroyl-CoA + CoA + H2O + NAD+ -> 4-hydroxybenzoyl-CoA + acetyl-CoA + H+ + NADH  (cytosol) Closed in the default model.

42. MAR06786, EC 3.1.2.23
   4-hydroxybenzoyl-CoA + H2O -> 4-hydroxybenzoate + CoA + H+  (cytosol) Closed in the default model.

43. MAR04222, EC 2.6.1.7
   4-hydroxy-2-quinolinecarboxylic acid + glutamate + H2O <-> AKG + kynurenine  (cytosol)
   Genes: AADAT or KYAT3 or KYAT1
   Evidence: PMID 10756023, 10756023

44. MAR04244, EC 2.6.1.7
   3-hydroxy-L-kynurenine + AKG -> 4-(2-amino-3-hydroxyphenyl)-2,4-dioxobutanoate + glutamate  (cytosol)
   Genes: AADAT or KYAT3 or KYAT1
   Evidence: PMID 1017797 Closed in the default model.

45. MAR04245
   4-(2-amino-3-hydroxyphenyl)-2,4-dioxobutanoate -> H2O + xanthurenate  (cytosol)
   Evidence: PMID 18124509, 6027578 Closed in the default model.

46. MAR04246, EC 2.6.1.7
   3-hydroxy-L-kynurenine + AKG <-> glutamate + H2O + xanthurenate  (cytosol)
   Genes: AADAT or KYAT3 or KYAT1
   Evidence: PMID 10559215, 8908429

47. MAR06725, EC 2.6.1.1, 2.6.1.5, 2.6.1.57
   AKG + phenylalanine -> glutamate + phenylpyruvate  (cytosol)
   Genes: GOT1 or GOT2 or TAT Closed in the default model.

48. MAR06726, EC 1.13.11.27
   O2 + phenylpyruvate -> 2-hydroxyphenylacetate + CO2  (cytosol)
   Genes: HPD

49. MAR04220, EC 1.14.13.9
   3-hydroxy-L-kynurenine + H2O + NADP+ <-> H+ + kynurenine + NADPH + O2  (cytosol)
   Genes: KMO

50. MAR04224, EC 3.7.1.3
   H2O + kynurenine -> alanine + anthranilate + H+  (cytosol)
   Genes: KYNU
   Evidence: PMID 12850267, 2243296, 2732805, 377059, 501446, 6027578, 6466295

51. MAR06720
   2 H+ + kynurenine + UDP-glucuronate -> 3-hydroxykynurenine-O-beta-D-glucoside + UDP  (cytosol) Closed in the default model.

52. MAR06721, EC 3.5.4.-
   3-hydroxykynurenine-O-beta-D-glucoside + NADH -> 4-(2-amino-3-hydroxyphenyl)-4-oxobutanoic acid-O-glucoside + NAD+ + NH3  (cytosol)
   Evidence: PMID 10409626 Closed in the default model.

53. MAR06770, EC 1.4.3.2
   H2O + O2 + tyrosine -> 4-hydroxyphenylpyruvate + H+ + H2O2 + NH3  (cytosol)
   Genes: IL4I1
   Evidence: PMID 15865, 3207426, 4396841, 7719646, 7999802

54. MAR06787, EC 4.1.1.28
   H+ + tyrosine -> CO2 + tyramine  (cytosol)
   Genes: DDC

55. MAR06789, EC 1.4.3.4, 1.4.3.21
   H2O + O2 + tyramine -> 4-hydroxyphenylacetaldehyde + H+ + H2O2 + NH3  (cytosol)
   Genes: AOC1 or MAOB or AOC3 or AOC2 or MAOA

56. MAR06790, EC 1.2.1.5
   4-hydroxyphenylacetaldehyde + H2O + NAD+ -> 4-hydroxyphenylacetate + 2 H+ + NADH  (cytosol)
   Genes: ALDH3B1 or ALDH3A1 or ALDH3B2 or ALDH1A3 Closed in the default model.

57. MAR06791, EC 1.2.1.5
   4-hydroxyphenylacetaldehyde + H2O + NADP+ -> 4-hydroxyphenylacetate + 2 H+ + NADPH  (cytosol)
   Genes: ALDH3B1 or ALDH3A1 or ALDH3B2 or ALDH1A3

58. MAR06874, EC 1.14.18.1
   O2 + tyrosine -> H2O + L-dopaquinone  (cytosol)
   Genes: TYR Closed in the default model.

59. MAR06876
   2-carboxy-2,3-dihydro-5,6-dihydroxyindole + L-dopaquinone -> L-dopa + L-dopachrome  (cytosol)
   Evidence: PMID 11744399 Closed in the default model.

60. MAR06888, EC 5.3.3.12
   L-dopachrome -> 5,6-dihydroxyindole-2-carboxylate  (cytosol)
   Genes: DCT Closed in the default model.

61. MAR04214, EC 1.13.11.11, 1.13.11.52
   O2 + tryptophan -> L-formylkynurenine  (cytosol)
   Genes: IDO1 or TDO2 or IDO2
   Evidence: PMID 10564724, 446865, 7514170 Closed in the default model.

62. MAR04216, EC 3.5.1.49, 3.5.1.9
   H2O + L-formylkynurenine -> formate + H+ + kynurenine  (cytosol)
   Genes: AFMID Closed in the default model.

63. MAR04218, EC 3.7.1.3
   H2O + L-formylkynurenine -> alanine + formylanthranilate + H+  (cytosol)
   Genes: KYNU
   Evidence: PMID 11354681, 162555, 17334708, 1772066 Closed in the default model.

64. MAR04219, EC 3.5.1.9
   formylanthranilate + H2O -> anthranilate + formate + H+  (cytosol)
   Genes: AFMID
   Evidence: PMID 4140137, 4190298 Closed in the default model.

65. MAR04225, EC 3.7.1.3
   3-hydroxy-L-kynurenine + H2O -> 3-hydroxyanthranilate + alanine  (cytosol)
   Genes: KYNU

66. MAR04231, EC 4.1.1.45
   2-amino-3-carboxymuconate semialdehyde + H+ -> 2-aminomuconate semialdehyde + CO2  (cytosol)
   Genes: ACMSD
   Evidence: PMID 12140278

67. MAR04232
   2-aminomuconate semialdehyde <-> H+ + H2O + picolinic acid  (cytosol)
   Evidence: PMID 9291104

68. MAR04233, EC 1.2.1.32
   2-aminomuconate semialdehyde + H2O + NAD+ -> 2-aminomuconate + 2 H+ + NADH  (cytosol) Closed in the default model.

69. MAR04235, EC 1.5.1.-
   2-aminomuconate + H2O + NADPH -> 2-oxoadipate + NADP+ + NH3  (cytosol) Closed in the default model.

70. MAR04242, EC 1.3.8.6
   glutaryl-CoA + H+ + ubiquinone -> CO2 + crotonyl-CoA + ubiquinol  (mitochondria)
   Genes: GCDH
   Evidence: PMID 3081514

71. MAR04243, EC 1.3.8.6
   FAD + glutaryl-CoA + H+ -> CO2 + crotonyl-CoA + FADH2  (mitochondria)
   Genes: GCDH

72. MAR06707, EC 4.1.1.28
   H+ + tryptophan -> CO2 + tryptamine  (cytosol)
   Genes: DDC

73. MAR06713, EC 1.4.3.4, 1.4.3.22
   H2O + O2 + tryptamine -> H+ + H2O2 + indole-3-acetaldehyde + NH3  (cytosol)
   Genes: AOC1 or MAOB or MAOA

74. MAR06714, EC 1.2.1.3
   H2O + indole-3-acetaldehyde + NAD+ -> 2 H+ + indoleacetate + NADH  (cytosol)
   Genes: ALDH3A2 or ALDH2 or ALDH1B1 or ALDH9A1 or ALDH7A1

75. MAR06716, EC 1.13.11.52
   5-hydroxy-L-tryptophan + O2 -> 5-hydroxy-N-formylkynurenine  (cytosol)
   Genes: IDO1 or IDO2 Closed in the default model.

76. MAR06717, EC 3.5.1.9
   5-hydroxy-N-formylkynurenine + H2O -> 5-hydroxykynurenine + formate + H+  (cytosol)
   Genes: AFMID Closed in the default model.

77. MAR06718, EC 4.1.1.28
   5-hydroxykynurenine + H+ -> 5-hydroxykynurenamine + CO2  (cytosol)
   Genes: DDC Closed in the default model.

78. MAR06719, EC 1.4.3.4
   5-hydroxykynurenamine + O2 -> 4,6-dihydroxyquinoline + H+ + H2O2 + NH3  (cytosol)
   Genes: MAOB or MAOA Closed in the default model.

79. MAR06736, EC 2.1.1.6
   salsolinol + SAM -> H+ + N-methylsalsolinol + SAH  (cytosol)
   Genes: COMT or LRRC51 or TOMT
   Evidence: PMID 10556560, 8891913, 10556560, 8891913, 10556560, 8891913, 10556560, 8891913 Closed in the default model.

80. MAR06738
   H2O + salsolinol-1-carboxylate -> dopamine + pyruvate  (cytosol)
   Evidence: PMID 10556560, 10556560, 8891914, 8891914, 8891914, 10556560 Closed in the default model.

81. MAR06740, EC 4.1.1.28
   salsolinol-1-carboxylate -> 1,2-dehydrosalsolinol + CO2 + 2 H+  (cytosol)
   Genes: DDC
   Evidence: PMID 10556560, 8891913, 10556560, 8891913, 10556560, 8891913, 10556560, 8891913 Closed in the default model.

82. MAR06742
   4,6,7-trihydroxy-1,2,3,4-tetrahydroisoquinoline + H2O -> formaldehyde + noradrenaline  (cytosol)
   Evidence: PMID 8891913 Closed in the default model.

83. MAR06807
   6,7-dihydroxy-1,2,3,4-tetrahydroisoquinoline + H2O -> dopamine + formaldehyde  (cytosol)
   Evidence: PMID 8891913 Closed in the default model.

84. MAR06811, EC 2.5.1.18
   5-S-glutathionyl-dopamine -> dopamine-O-quinone + GSH  (cytosol)
   Genes: MGST1 or GSTO2 or GSTP1 or MGST2 or GSTT2 or GSTZ1 or GSTT2B or GSTM1 or GSTM5 or GSTM3 or MGST3 or GSTO1 or HPGDS or GSTM4 or GSTA4 or GSTA3 or GSTA5 or GSTK1 or GSTM2 or GSTA1 or GSTA2
   Evidence: PMID 9164836, 10903891 Closed in the default model.

85. MAR06849, EC 1.97.1.10
   3,5-diiodo-L-thyronine + NADPH -> 3-monoiodo-L-thyronine + iodide + NADP+  (endoplasmic reticulum)
   Genes: DIO2 or DIO1 Closed in the default model.

86. MAR06841, EC 1.97.1.10
   3,5-diiodo-L-thyronine + iodide + NADP+ -> NADPH + triiodothyronine  (endoplasmic reticulum)
   Genes: DIO2 or DIO1 Closed in the default model.

87. MAR06875
   2-carboxy-2,3-dihydro-5,6-dihydroxyindole + H+ -> L-dopaquinone  (cytosol)
   Evidence: PMID 11744399 Closed in the default model.

88. MAR06877
   5-S-cysteinyldopa -> cysteine + L-dopaquinone  (cytosol)
   Evidence: PMID 8931873, 8819121, 8819121, 8931873, 8819121, 8931873 Closed in the default model.

89. MAR06883, EC 2.5.1.18
   5-S-glutathionyl-L-dopa -> GSH + L-dopaquinone  (cytosol)
   Genes: MGST1 or GSTO2 or GSTP1 or MGST2 or GSTT2 or GSTZ1 or GSTT2B or GSTM1 or GSTM5 or GSTM3 or MGST3 or GSTO1 or HPGDS or GSTM4 or GSTA4 or GSTA3 or GSTA5 or GSTK1 or GSTM2 or GSTA1 or GSTA2
   Evidence: PMID 10903891, 10903891, 10903891, 10903891 Closed in the default model.

90. MAR07628, EC 1.11.1.7
   O2 + phenylalanine -> 2-phenylacetamide + CO2 + H2O  (cytosol)
   Genes: PRDX6 or EPX or PXDN or PXDNL or LPO

91. MAR07756, EC 3.5.1.4
   2-phenylacetamide + H2O -> H+ + NH3 + phenylacetate  (cytosol)
   Genes: FAAH2

92. MAR08794
   ATP + CoA + phenylacetate -> AMP + phenylacetyl-CoA + PPi  (cytosol)

93. MAR08795
   glutamine + phenylacetyl-CoA -> CoA + phenylacetylglutamine  (cytosol)

94. MAR08796, EC 2.3.1.13
   glycine + phenylacetyl-CoA -> CoA + H+ + phenylacetylglycine  (cytosol)
   Genes: GLYAT Closed in the default model.

95. MAR08539, EC 1.14.16.1
   O2 + phenylalanine + tetrahydrobiopterin -> 4alpha-hydroxytetrahydrobiopterin + tyrosine  (cytosol)
   Genes: PAH

96. MAR06826, EC 1.97.1.10, 1.97.1.11
   3,3-diiodo-L-thyronine + iodide + NADP+ <-> NADPH + triiodothyronine  (cytosol)
   Genes: DIO3 or DIO2 or DIO1

97. MAR06854, EC 1.97.1.10
   iodide + NADP+ + triiodothyronine <-> NADPH + thyroxine  (cytosol)
   Genes: DIO2 or DIO1

98. MAR06829, EC 2.8.2.-
   3,3-diiodo-L-thyronine + PAPS -> 3,3-diiodo-L-thyronine-4-O-sulfate + H+ + PAP  (cytosol)
   Genes: NDST1 or UST or CHST10 or CHST8 or SULT4A1 or CHST5 or HS6ST1 or NDST4 or CHST4 or CHST7 or HS2ST1 or CHST9 or GAL3ST2 or NDST3 or NDST2 or HS6ST2 or SULT1B1 or CHST2 or GAL3ST3 or CHST6 or HS6ST3 or GAL3ST4 or SULT1C4 or SULT1C2
   Evidence: PMID 10199779, 9463486, 8767510, 11397879, 12039030 Closed in the default model.

99. MAR06831, EC 3.1.6.2
   3,3-diiodo-L-thyronine-4-O-sulfate + H2O -> 3,3-diiodo-L-thyronine + H+ + sulfate  (cytosol)
   Genes: STS
   Evidence: PMID 8767510, 2765556, 7263841, 11861502, 3988241 Closed in the default model.

100. MAR06834, EC 1.97.1.10
   3,3-diiodo-L-thyronine + iodide + NADP+ <-> NADPH + reverse triiodthyronine  (cytosol)
   Genes: DIO2 or DIO1

101. MAR06838, EC 2.8.2.-
   PAPS + reverse triiodthyronine -> 3,5,3-triiodothyronine-4-sulfate + H+ + PAP  (cytosol)
   Genes: SULT1B1 or SULT1C2
   Evidence: PMID 10199779, 9463486, 8767510, 11397879, 12039030 Closed in the default model.

102. MAR06839, EC 3.1.6.2
   3,5,3-triiodothyronine-4-sulfate + H2O -> H+ + reverse triiodthyronine + sulfate  (cytosol)
   Genes: STS
   Evidence: PMID 3988241, 8767510, 2765556, 7263841, 11861502 Closed in the default model.

103. MAR06844, EC 2.8.2.-
   3,5-diiodo-L-thyronine + PAPS -> 3,5-diiodo-L-thyronine-4-O-sulfate + H+ + PAP  (cytosol)
   Genes: SULT1B1 or SULT1C2
   Evidence: PMID 10199779, 9463486, 8767510, 11397879, 12039030 Closed in the default model.

104. MAR06845, EC 3.1.6.2
   3,5-diiodo-L-thyronine-4-O-sulfate + H2O -> 3,5-diiodo-L-thyronine + H+ + sulfate  (cytosol)
   Genes: STS
   Evidence: PMID 3988241, 8767510, 2765556, 7263841, 11861502 Closed in the default model.

105. MAR06850, EC 2.8.2.-
   3-monoiodo-L-thyronine + PAPS -> 3-monoiodo-L-thyronine-4-O-sulfate + H+ + PAP  (cytosol)
   Genes: SULT1B1 or SULT1C2
   Evidence: PMID 10199779, 9463486, 8767510, 11397879, 12039030 Closed in the default model.

106. MAR06851, EC 3.1.6.2
   3-monoiodo-L-thyronine-4-O-sulfate + H2O -> 3-monoiodo-L-thyronine + H+ + sulfate  (cytosol)
   Genes: STS
   Evidence: PMID 3988241, 8767510, 2765556, 7263841, 11861502 Closed in the default model.

Genes: PAH, IDO1, TDO2, IDO2, AFMID, KYNU, KMO, AADAT, KYAT3, KYAT1, ACMSD, GCDH, DDC, AOC1, MAOB, MAOA, ALDH3A2, ALDH2, ALDH1B1, ALDH9A1, ALDH7A1, GOT1, GOT2, TAT, HPD, TH, TYR, COMT, LRRC51, TOMT, DBH, PNMT, ALDH3B1, ALDH3A1, ALDH3B2, ALDH1A3, ADHFE1, ADH6, ADH1A, ADH7, ADH1B, ADH5, ADH4, ADH1C, AOC3, AOC2, IL4I1, HGD, GSTZ1, FAH, PRDX6, EPX, PXDN, PXDNL, LPO, MGST1, GSTO2, GSTP1, MGST2, GSTT2, GSTT2B, GSTM1, GSTM5, GSTM3, MGST3, GSTO1, HPGDS, GSTM4, GSTA4, GSTA3, GSTA5, GSTK1, GSTM2, GSTA1, GSTA2, MPO, TPO, CRYZ, DIO3, DIO2, DIO1, NDST1, UST, CHST10, CHST8, SULT4A1, CHST5, HS6ST1, NDST4, CHST4, CHST7, HS2ST1, CHST9, GAL3ST2, NDST3, NDST2, HS6ST2, SULT1B1, CHST2, GAL3ST3, CHST6, HS6ST3, GAL3ST4, SULT1C4, SULT1C2, STS, DCT, FAAH2, GLYAT